purine nucleobases degradation II (anaerobic) in an organism or community that the file does not name
Subsystem of C_acetobutylicum (DriesClose/Validation-PaRMMoSaHN), a genome-scale metabolic model of an organism or community that the file does not name. It holds 13 reactions and 8 genes.

- ATP + Acetate <-> ADP + Acetylphosphate in the cytosol. ATP:acetate phosphotransferase (EC 2.7.2.1), encoded by BCPNCO_09000.
- Phosphate + Acetyl-CoA <-> CoA + Acetylphosphate in the cytosol. acetyl-CoA:phosphate acetyltransferase (EC 2.3.1.8), encoded by BCPNCO_08995.
- NADP + 5-10-Methylenetetrahydrofolate <-> NADPH + 5-10-Methenyltetrahydrofolate in the cytosol. 5,10-methylenetetrahydrofolate:NADP+ oxidoreductase (EC 1.5.1.5), encoded by BCPNCO_10700.
- H2O + 5-10-Methenyltetrahydrofolate <-> H+ + 10-Formyltetrahydrofolate in the cytosol. 5,10-Methenyltetrahydrofolate 5-hydrolase(decyclizing) (EC 3.5.4.9), encoded by BCPNCO_10700.
- H2O + H+ + Guanine -> NH3 + XAN in the cytosol. Guanine aminohydrolase (EC 3.5.4.3), encoded by BCPNCO_01580.
- L-Serine -> Pyruvate + NH3 in the cytosol. L-serine ammonia-lyase (EC 4.3.1.17, 4.2.1.13), encoded by BCPNCO_03605 and BCPNCO_03610.
- H+ + CO2 + Acetyl-CoA + 2 Reducedferredoxin <-> Pyruvate + CoA + 2 Oxidizedferredoxin in the cytosol. pyruvate ferredoxin oxidoreductase (EC 1.2.7.1, 1.2.7.2), encoded by BCPNCO_12770.
- 2 H+ + Pyruvate + CoA + FMN -> CO2 + Acetyl-CoA + FMNH2 in the cytosol. PDH2 (EC 1.2.7.1, 1.2.7.2), encoded by BCPNCO_12770.
- CoA + 2-Oxobutyrate + 2 Oxidizedferredoxin -> H+ + CO2 + Propionyl-CoA + 2 Reducedferredoxin in the cytosol. 2-oxobutanoate:ferredoxin 2-oxidoreductase (CoA-propionylating) (EC 1.2.7.1, 1.2.7.2), no gene assigned.
- L-Serine <-> H2O + Dehydroalanine in the cytosol. L-Serine hydro-lyase (deaminating) (EC 4.3.1.17, 4.2.1.13), encoded by BCPNCO_03605 and BCPNCO_03610.
- H2O + Dehydroalanine -> Pyruvate + NH3 in the cytosol. 2-Aminoacrylate aminohydrolase (EC 4.3.1.17, 4.2.1.13), encoded by BCPNCO_03605 and BCPNCO_03610.
- H2O + Glycine + 5-10-Methylenetetrahydrofolate <-> L-Serine + Tetrahydrofolate in the cytosol. 5,10-Methylenetetrahydrofolate:glycine hydroxymethyltransferase (EC 2.1.2.1), encoded by BCPNCO_11595.
- L-Serine + H4MPT -> H2O + Glycine + 5,10-Methylenetetrahydromethanopterin in the cytosol. 5,10-methylenetetrahydromethanopterin:glycine hydroxymethyltransferase (EC 2.1.2.1), encoded by BCPNCO_11595.

Genes: BCPNCO_03605, BCPNCO_03610, BCPNCO_08995, BCPNCO_09000, BCPNCO_11595, BCPNCO_10700, BCPNCO_01580, BCPNCO_12770